AGORA2 Salmonella enterica subsp enterica serovar Enteritidis str 607307 2: Glutathione metabolism
Organism: Salmonella enterica subsp enterica serovar Enteritidis str 607307 2
8 reactions and 12 genes.

reaction | equation | compartment | EC | gene rule | PMID
(5-Glutamyl)-peptide:amino-acid 5-glutamyltransferase | L-3-Cyanoalanine + L-glutamate + proton ⇌ gamma-Glutamyl-beta-cyanoalanine + Water | cytosol | 2.3.2.2 | SEEE3072_RS28030 | -
(5-Glutamyl)-peptide:amino-acid 5-glutamyltransferase | L-3-Cyanoalanine + L-glutamate + 2 proton → gamma-Glutamyl-3-aminopropiononitrile + Carbon dioxide + Water | cytosol | 2.3.2.2 | SEEE3072_RS28030 | -
Alanyl Aminopeptidase (Cys-Gly) | L-cysteinylglycine + Water → L-cysteine + Glycine | cytosol | 3.4.11.1, 3.4.11.2, 3.4.11.23, 3.4.13.-, 3.4.13.18 | SEEE3072_RS33240 or SEEE3072_RS30000 or SEEE3072_RS43025 or SEEE3072_RS31865 or SEEE3072_RS32445 or SEEE3072_RS37545 or (SEEE3072_RS32445 or SEEE3072_RS27015) | -
Gamma-Glutamylcysteine Synthetase | ATP + L-cysteine + L-glutamate → ADP + gamma-L-Glutamyl-L-cysteine + proton + hydrogenphosphate | cytosol | 6.3.2.2 | SEEE3072_RS42535 | -
Glutathione Synthetase | ATP + gamma-L-Glutamyl-L-cysteine + Glycine → ADP + Reduced glutathione + proton + hydrogenphosphate | cytosol | 6.3.2.3 | SEEE3072_RS45090 | -
Glutathione Peroxidase | 2 Reduced glutathione + Hydrogen peroxide → Oxidized glutathione + 2 Water | cytosol | 1.11.1.9 | SEEE3072_RS34620 | -
glutathione disulfide reductase | 2 Reduced glutathione + Nicotinamide adenine dinucleotide phosphate ⇌ Oxidized glutathione + proton + Nicotinamide adenine dinucleotide phosphate - reduced | cytosol | 1.8.1.7 | SEEE3072_RS28255 | -
Gamma-glutamyltransferase | L-cysteinylglycine + L-glutamate → Reduced glutathione + Water | cytosol | 2.3.2.2 | SEEE3072_RS28030 | -

Genes: SEEE3072_RS28030, SEEE3072_RS33240, SEEE3072_RS30000, SEEE3072_RS43025, SEEE3072_RS31865, SEEE3072_RS32445, SEEE3072_RS37545, SEEE3072_RS27015, SEEE3072_RS42535, SEEE3072_RS34620, SEEE3072_RS28255, SEEE3072_RS45090